Murein Biosynthesis in Bifidobacterium gallinarum LMG 11586
Subsystem of EMBL GEMs Bifidobacterium gallinarum LMG 11586, a genome-scale metabolic model of Bifidobacterium gallinarum LMG 11586. It holds 3 reactions and 2 genes.
The model file names no subsystems; reactions are grouped by the subsystem or pathway that their identifiers have in BiGG, VMH, KEGG or MetaCyc, so a group may be only a fragment of its pathway.

1. Murein D,D-carboxypeptidase (murein5p3p) (periplasm), EC 3.4.16.4
   H2O + Two linked disacharide pentapeptide and tripeptide murein units (uncrosslinked, middle of chain) => D-Alanine + Two linked disacharide tetrapeptide and tripeptide murein units (uncrosslinked, middle of chain)  (periplasm)

2. Murein polymerizing transglycosylase
   2 Undecaprenyl-diphospho-N-acetylmuramoyl-(N-acetylglucosamine)-L-ala-D-glu-meso-2,6-diaminopimeloyl-D-ala-D-ala [cytosol] => 2 H+ [cytosol] + 2 Undecaprenyl diphosphate [cytosol] + Two linked disacharide pentapeptide murein units (uncrosslinked, middle of chain) [periplasm]
   Genes: WP_033506926.1 or WP_081929551.1

3. Murein crosslinking transpeptidase 1B:(A2pm->A2pm) (periplasm)
   Two linked disacharide pentapeptide murein units (uncrosslinked, middle of chain) => D-Alanyl-D-alanine + Two disacharide linked murein units, pentapeptide corsslinked tripeptide (A2pm->A2pm) (middle of chain)  (periplasm)